Histidine Metabolism in an organism or community that the file does not name
Subsystem of M_barkeri_model_iMG746 (PhysiCelldFBA/dfba_sbml_models), a genome-scale metabolic model of an organism or community that the file does not name. It holds 14 reactions and 15 genes.

1. Nalpha beta alanyl L histidine hydrolase (NBAHH)
   L-Carnosine + H2O <=> beta-Alanine + H + L-Histidine  (cytoplasm)
   Genes: Mbar_A3039

2. histidine decarboxylase (HISDC), EC 4.1.1.22, 4.1.1.28
   H + L-Histidine => CO2 + Histamine  (cytoplasm)
   Genes: Mbar_A2979

3. Histidyl tRNA synthetase (HISTRS), EC 6.1.1.21
   ATP + L-Histidine + tRNA-His => AMP + L-Histidyl-tRNA-His + Diphosphate  (cytoplasm)
   Genes: Mbar_A3452

4. phosphoribosylpyrophosphate synthetase (PRPPS), EC 2.7.6.1
   ATP + alpha-D-Ribose-5-phosphate <=> AMP + H + 5-Phospho-alpha-D-ribose-1-diphosphate  (cytoplasm)
   Genes: Mbar_A0363

5. ATP phosphoribosyltransferase (ATPPRT), EC 2.4.2.17
   ATP + 5-Phospho-alpha-D-ribose-1-diphosphate => Diphosphate + 1-5-Phosphoribosyl-ATP  (cytoplasm)
   Genes: Mbar_A1312

6. phosphoribosyl ATP pyrophosphatase (PRATPP), EC 3.6.1.31
   H2O + 1-5-Phosphoribosyl-ATP => H + Diphosphate + 1-5-Phosphoribosyl-AMP  (cytoplasm)
   Genes: Mbar_A2166

7. phosphoribosyl AMP cyclohydrolase (PRAMPC), EC 3.5.4.19
   H2O + 1-5-Phosphoribosyl-AMP => 1-5-Phosphoribosyl-5-5-phosphoribosylamino-methylideneaminoimidazole-4-carboxamide  (cytoplasm)
   Genes: Mbar_A3654

8. 1 5 phosphoribosyl 5 5 phosphoribosylamino methylideneamino imidazole 4 carboxamide isomerase irreversible (PRMICIi)
   1-5-Phosphoribosyl-5-5-phosphoribosylamino-methylideneaminoimidazole-4-carboxamide => 5-5-phospho-1-deoxyribulos-1-ylamino-methylideneamino-1-5-phosphoribosyl-imidazole-4-carboxamide  (cytoplasm)
   Genes: Mbar_A1100 or Mbar_A1311

9. Imidazole glycerol 3 phosphate synthase (IG3PS), EC 2.4.2.-, 4.1.3.-, 4.3.2.
   L-Glutamine + 5-5-phospho-1-deoxyribulos-1-ylamino-methylideneamino-1-5-phosphoribosyl-imidazole-4-carboxamide => 5-Amino-1-5-Phospho-D-ribosyl-imidazole-4-carboxamide + D-erythro-1-Imidazol-4-yl-glycerol-3-phosphate + L-Glutamate + H  (cytoplasm)
   Genes: Mbar_A1514 and Mbar_A3476

10. imidazoleglycerol phosphate dehydratase (IGPDH), EC 4.2.1.19
   D-erythro-1-Imidazol-4-yl-glycerol-3-phosphate => H2O + 3-Imidazol-4-yl-2-oxopropyl-phosphate  (cytoplasm)
   Genes: Mbar_A1310

11. histidinol phosphate transaminase (HSTPT), EC 2.6.1.9
   L-Glutamate + 3-Imidazol-4-yl-2-oxopropyl-phosphate => 2-Oxoglutarate + L-Histidinol-phosphate  (cytoplasm)
   Genes: Mbar_A0872

12. histidinol phosphatase (HISTP), EC 3.1.3.15
   H2O + L-Histidinol-phosphate => L-Histidinol + Phosphate  (cytoplasm)
   Genes: Mbar_A1310

13. histidinol dehydrogenase (HISTD), EC 1.1.1.23
   H2O + L-Histidinol + 2 Nicotinamide-adenine-dinucleotide => 3 H + L-Histidine + 2 Nicotinamide-adenine-dinucleotide--reduced  (cytoplasm)
   Genes: Mbar_A3507

14. ribose 5 phosphate isomerase (RPI), EC 5.3.1.6
   alpha-D-Ribose-5-phosphate <=> D-Ribulose-5-phosphate  (cytoplasm)
   Genes: Mbar_A3172